Phenylalanine metabolism in Lachnospiraceae bacterium sp. 8_1_57FAA
Subsystem of AGORA 1.03 Lachnospiraceae bacterium sp. 8_1_57FAA, a genome-scale metabolic model of Lachnospiraceae bacterium sp. 8_1_57FAA. It holds 11 reactions and 12 genes.

reaction | equation | compartment | EC | gene rule | PMID
DDPA: 3-deoxy-D-arabino-heptulosonate 7-phosphate synthetase | D-Erythrose 4-phosphate + H2O + Phosphoenolpyruvate -> 2-Dehydro-3-deoxy-D-arabino-heptonate 7-phosphate + phosphate | cytosol | 2.5.1.54 | 665951.3.peg.2343 and 665951.3.peg.285 | -
DHQS: 3-dehydroquinate synthase | 2-Dehydro-3-deoxy-D-arabino-heptonate 7-phosphate -> 3-Dehydroquinate + phosphate | cytosol | 4.2.3.4 | 665951.3.peg.2342 | -
DHQTi: 3-dehydroquinate dehydratase, irreversible | 3-Dehydroquinate -> 3-Dehydroshikimate + H2O | cytosol | 4.2.1.10 | 665951.3.peg.381 | -
SHK3Dr: shikimate dehydrogenase | 3-Dehydroshikimate + H+ + NADPH <-> NADP+ + Shikimate | cytosol | 1.1.1.25, 1.1.1.282 | 665951.3.peg.949 | -
SHKK: shikimate kinase | ATP + Shikimate -> ADP + H+ + Shikimate 5-phosphate | cytosol | 2.7.1.71 | 665951.3.peg.1255 or 665951.3.peg.808 | -
PSCVT: 3-phosphoshikimate 1-carboxyvinyltransferase | Phosphoenolpyruvate + Shikimate 5-phosphate <-> 5-O-(1-Carboxyvinyl)-3-phosphoshikimate + phosphate | cytosol | 2.5.1.19 | 665951.3.peg.2314 | -
CHORS: chorismate synthase | 5-O-(1-Carboxyvinyl)-3-phosphoshikimate -> chorismate + phosphate | cytosol | 4.2.3.5 | 665951.3.peg.323 | -
CHORM: chorismate mutase | chorismate -> Prephenate | cytosol | 5.4.99.5 | 665951.3.peg.1255 or 665951.3.peg.281 | -
LARGNAT: L-arogenate:2-oxoglutarate aminotransferase | L-Arogenate + Oxaloacetate <-> L-aspartate(1-) + Prephenate | cytosol | - | 665951.3.peg.643 | -
PPNDH: prephenate dehydratase | H+ + Prephenate -> CO2 + H2O + keto-phenylpyruvate | cytosol | 4.2.1.51, 4.2.1.91 | 665951.3.peg.281 | -
PHETA1: Phenylalanine Transaminase | 2-Oxoglutarate + L-phenylalanine <-> L-glutamate(1-) + keto-phenylpyruvate | cytosol | 2.6.1.1, 2.6.1.5, 2.6.1.57 | 665951.3.peg.644 | -

Genes: 665951.3.peg.1255, 665951.3.peg.281, 665951.3.peg.323, 665951.3.peg.2343, 665951.3.peg.285, 665951.3.peg.2342, 665951.3.peg.381, 665951.3.peg.643, 665951.3.peg.644, 665951.3.peg.2314, 665951.3.peg.949, 665951.3.peg.808